# Cardiolipin Biosynthesis CL(i-13:0/i-14:0/i-19:0/a-21:0) (SMP0057777, PW058702)

Organism: Homo sapiens
Category: Disease

## Reactions
1. NADH + Dihydroxyacetone phosphate + Hydrogen Ion => NAD + Glycerol 3-phosphate; catalyst: Glycerol-3-phosphate dehydrogenase [NAD(+)], cytoplasmic (GPD1)
2. Isotridecanoyl-CoA + Glycerol 3-phosphate => Coenzyme A + LPA(i-13:0/0:0); catalyst: Glycerol-3-phosphate acyltransferase 1, mitochondrial (GPAM)
3. LPA(i-13:0/0:0) + Isotetradecanoyl-CoA => Coenzyme A + PA(i-13:0/i-14:0); catalyst: 1-acyl-sn-glycerol-3-phosphate acyltransferase epsilon (AGPAT5)
4. Cytidine triphosphate + PA(i-13:0/i-14:0) => CDP-DG(i-13:0/i-14:0) + Pyrophosphate; catalyst: Phosphatidate cytidylyltransferase 2 (CDS2); EC 2.7.7.41
5. CDP-DG(i-13:0/i-14:0) + Glycerol 3-phosphate => Cytidine monophosphate + PGP(i-13:0/i-14:0); catalyst: CDP-diacylglycerol--glycerol-3-phosphate 3-phosphatidyltransferase, mitochondrial (PGS1); EC 2.7.8.5
6. Water + PGP(i-13:0/i-14:0) => Phosphate + PG(i-13:0/i-14:0); catalyst: Phosphatidylglycerophosphatase and protein-tyrosine phosphatase 1 (PTPMT1)
7. CDP-DG(i-19:0/a-21:0) + PG(i-13:0/i-14:0) => Cytidine monophosphate + CL(i-13:0/i-14:0/i-19:0/a-21:0); catalyst: Cardiolipin synthase (CRLS1)

## Linked pathways
Glycolysis via Dihydroxyacetone phosphate

## Proteins
Phosphatidate cytidylyltransferase 2 (CDS2, O95674); Cardiolipin synthase (CRLS1, Q9UJA2); CDP-diacylglycerol--glycerol-3-phosphate 3-phosphatidyltransferase, mitochondrial (PGS1, Q32NB8); Glycerol-3-phosphate acyltransferase 1, mitochondrial (GPAM, Q9HCL2); Glycerol-3-phosphate dehydrogenase [NAD(+)], cytoplasmic (GPD1, P21695); Phosphatidylglycerophosphatase and protein-tyrosine phosphatase 1 (PTPMT1, Q8WUK0); 1-acyl-sn-glycerol-3-phosphate acyltransferase epsilon (AGPAT5, Q9NUQ2)

## Metabolites
CDP-DG(i-13:0/i-14:0); CDP-DG(i-19:0/a-21:0); CL(i-13:0/i-14:0/i-19:0/a-21:0); Coenzyme A; Cytidine monophosphate; Cytidine triphosphate; Dihydroxyacetone phosphate; Glycerol 3-phosphate; Hydrogen Ion; Isotetradecanoyl-CoA; Isotridecanoyl-CoA; LPA(i-13:0/0:0); NAD; NADH; PA(i-13:0/i-14:0); PG(i-13:0/i-14:0); PGP(i-13:0/i-14:0); Phosphate; Pyrophosphate; Water

## Summary
Cardiolipin (CL) is an important component of the inner mitochondrial membrane where it constitutes about 20% of the total lipid composition. It is essential for the optimal function of numerous enzymes that are involved in mitochondrial energy metabolism. (Wikipedia) Cardiolipin biosynthesis occurs mainly in the mitochondria, but there also exists an alternative synthesis route for CDP-diacylglycerol that takes place in the endoplasmic reticulum. This second route may supplement this pathway. All membrane-localized enzymes are coloured dark green in the image. First, dihydroxyacetone phosphate (or glycerone phosphate) from glycolysis is used by the cytosolic enzyme glycerol-3-phosphate dehydrogenase [NAD(+)] to synthesize sn-glycerol 3-phosphate. Second, the mitochondrial outer membrane enzyme glycerol-3-phosphate acyltransferase esterifies an acyl-group to the sn-1 position of sn-glycerol 3-phosphate to form 1-acyl-sn-glycerol 3-phosphate (lysophosphatidic acid or LPA). Third, the enzyme 1-acyl-sn-glycerol-3-phosphate acyltransferase converts LPA into phosphatidic acid (PA or 1,2-diacyl-sn-glycerol 3-phosphate) by esterifying an acyl-group to the sn-2 position of the glycerol backbone. PA is then transferred to the inner mitochondrial membrane to continue cardiolipin synthesis. Fourth, magnesium-dependent phosphatidate cytidylyltransferase catalyzes the conversion of PA into CDP-diacylglycerol. Fifth, CDP-diacylglycerol--glycerol-3-phosphate 3-phosphatidyltransferase synthesizes phosphatidylglycerophosphate (PGP). Sixth, phosphatidylglycerophosphatase and protein-tyrosine phosphatase dephosphorylates PGP to form phosphatidylglycerol (PG). Last, cardiolipin synthase catalyzes the synthesis of cardiolipin by transferring a phosphatidyl group from a second CDP-diacylglycerol to PG. It requires a divalent metal cation cofactor. Newly synthesized cardiolipins undergo remodeling, a process carried out by the enzyme tafazzin. A mutated tafazzin gene disrupts this post-synthetic remodeling and causes Barth syndrome (BTHS), an X-linked human disease (PMID: 16973164). BTHS patients seem to lack acyl specificity and consequently, many potential cardiolipin species can exist (PMID: 16226238).

## References
PMID 16678169, PMID 21173190, PMID 22409430, PMID 18238778, PMID 16460752, PMID 24549054, PMID 7772607, PMID 14702039, PMID 17974005